A KEGG organism pathway
Organism: Lactobacillus amylovorus GRL 1112 (Prokaryotes > Bacteria > Bacilli > Lactobacillus)
Genes are placed on KEGG's reference pathway by orthology. The organism may not use every step.

Reactions
- Fumarate <=> (S)-Malate. (S)-Malate <=> Fumarate + H2O (R01082, EC 4.2.1.2). Catalysed by fumarate hydratase, class II: fumC (LA2_04735).
- Oxaloacetate => Phosphoenolpyruvate. ATP + Oxaloacetate <=> ADP + Phosphoenolpyruvate + CO2 (R00341, EC 4.1.1.49). Catalysed by phosphoenolpyruvate carboxykinase (ATP): LA2_02495.

Name of this pathway: Citrate cycle (TCA cycle) - Lactobacillus amylovorus GRL 1112
KEGG pathway lam00020
Class: Metabolism > Carbohydrate metabolism
